De Novo Triacylglycerol Biosynthesis TG(20:4(5Z,8Z,11Z,14Z)/20:4(5Z,8Z,11Z,14Z)/22:6(4Z,7Z,10Z,13Z,16Z,19Z)) (SMP0092070, PW093091)

Organism: Rattus norvegicus
Category: Metabolic

Summary:
A triglyceride (TG, triacylglycerol, TAG, or triacylglyceride) is an ester derived from glycerol and three fatty acids. Triglycerides are the main constituents of body fat in humans and other animals, as well as vegetable fat. They are also present in the blood to enable the bidirectional transference of adipose fat and blood glucose from the liver, and are a major component of human skin oils (Wikipedia). De novo biosynthesis of triglycerides is also known as the phosphatidic acid pathway, and it is mainly associated with the liver and adipose tissue. All membrane-localized enzymes are coloured dark green in the image. First, dihydroxyacetone phosphate (or glycerone phosphate) from glycolysis is used by the cytosolic enzyme glycerol-3-phosphate dehydrogenase [NAD(+)] to synthesize sn-glycerol 3-phosphate. Second, the mitochondrial outer membrane enzyme glycerol-3-phosphate acyltransferase esterifies an acyl-group to the sn-1 position of sn-glycerol 3-phosphate to form 1-acyl-sn-glycerol 3-phosphate (lysophosphatidic acid or LPA). The next three steps are localized to the endoplasmic reticulum membrane. The enzyme 1-acyl-sn-glycerol-3-phosphate acyltransferase converts LPA into phosphatidic acid (1,2-diacyl-sn-glycerol 3-phosphate) by esterifying an acyl-group to the sn-2 position of the glycerol backbone. Next, magnesium-dependent phosphatidate phosphatase catalyzes the conversion of phosphatidic acid into diacylglycerol. Last, the enzyme diacylglycerol O-acyltransferase synthesizes triacylglycerol from diacylglycerol and a fatty acyl-CoA.

Steps:
1. NADH + Dihydroxyacetone phosphate + Hydrogen Ion => NAD + Glycerol 3-phosphate; catalyst: Glycerol-3-phosphate dehydrogenase [NAD(+)], cytoplasmic (Gpd1l)
2. Arachidonyl-CoA + Glycerol 3-phosphate => Coenzyme A + LPA(20:4(5Z,8Z,11Z,14Z)/0:0); catalyst: Glycerol-3-phosphate acyltransferase 2, mitochondrial (Gpat2)
3. Transport: LPA(20:4(5Z,8Z,11Z,14Z)/0:0) [Mitochondrial Outer Membrane] => LPA(20:4(5Z,8Z,11Z,14Z)/0:0) [Endoplasmic Reticulum Membrane]
4. LPA(20:4(5Z,8Z,11Z,14Z)/0:0) + Arachidonyl-CoA => Coenzyme A + PA(20:4(5Z,8Z,11Z,14Z)/20:4(5Z,8Z,11Z,14Z)); catalyst: 1-acylglycerol-3-phosphate O-acyltransferase 1
5. Water + PA(20:4(5Z,8Z,11Z,14Z)/20:4(5Z,8Z,11Z,14Z)) => Phosphate + DG(20:4(5Z,8Z,11Z,14Z)/20:4(5Z,8Z,11Z,14Z)/0:0); catalyst: Lipin 2
6. Docosahexaenoyl-CoA + DG(20:4(5Z,8Z,11Z,14Z)/20:4(5Z,8Z,11Z,14Z)/0:0) => Coenzyme A + TG(20:4(5Z,8Z,11Z,14Z)/20:4(5Z,8Z,11Z,14Z)/22:6(4Z,7Z,10Z,13Z,16Z,19Z))[iso3]; catalyst: Diacylglycerol O-acyltransferase (Dgat1)

Linked pathways:
Glycolysis via Dihydroxyacetone phosphate

Proteins:
Glycerol-3-phosphate dehydrogenase [NAD(+)] (Gpd1l, D3ZAP9); Glycerol-3-phosphate acyltransferase 2, mitochondrial (Gpat2, D3ZI76); 1-acylglycerol-3-phosphate O-acyltransferase 1; Lipin 2; Diacylglycerol O-acyltransferase 1 (Dgat1, Q9ERM3)

Metabolites:
Arachidonyl-CoA; Coenzyme A; DG(20:4(5Z,8Z,11Z,14Z)/20:4(5Z,8Z,11Z,14Z)/0:0); Dihydroxyacetone phosphate; Docosahexaenoyl-CoA; Glycerol 3-phosphate; Hydrogen Ion; LPA(20:4(5Z,8Z,11Z,14Z)/0:0); NAD; NADH; PA(20:4(5Z,8Z,11Z,14Z)/20:4(5Z,8Z,11Z,14Z)); Phosphate; TG(20:4(5Z,8Z,11Z,14Z)/20:4(5Z,8Z,11Z,14Z)/22:6(4Z,7Z,10Z,13Z,16Z,19Z))[iso3]; Water